Model Exported from COBRA Toolbox (emilpaulitz/PCM): MetaCyc:pyrimidine ribonucleotides interconversion
Organism: an organism or community that the file does not name
4 reactions and 4 genes.

1. ATP:UMP phosphotransferase (R00158), EC 2.7.4.14, 2.7.4.22
   Adenosine 5-triphosphate + Uridine 5-phosphate ⇌ Adenosine 5-diphosphate + Uridine diphosphate  (chloroplast)
   Genes: IHE45_10G084500 or lcl_JAFBII010000010.1_prot_KAH7671304.1_1248

2. ATP:CMP phosphotransferase (R00512), EC 2.7.4.14, 2.7.4.25
   Adenosine 5-triphosphate + Cytidine 5-monophosphate ⇌ Adenosine 5-diphosphate + CDP  (chloroplast)
   Note: Imported from aragem model, gpr from Uniprot

3. ATP:CDP phosphotransferase (R00570), EC 2.7.4.6
   Adenosine 5-triphosphate + CDP → Adenosine 5-diphosphate + Cytidine triphosphate  (chloroplast)
   Genes: IHE45_14G106700 or lcl_JAFBII010000014.1_prot_KAH7664216.1_1599

4. ATP:UDP phosphotransferase (R00156), EC 2.7.4.6
   Adenosine 5-triphosphate + Uridine diphosphate → Adenosine 5-diphosphate + Uridine triphosphate  (chloroplast)
   Genes: IHE45_14G106700 or lcl_JAFBII010000014.1_prot_KAH7664216.1_1599

Genes: IHE45_14G106700, lcl_JAFBII010000014.1_prot_KAH7664216.1_1599, IHE45_10G084500, lcl_JAFBII010000010.1_prot_KAH7671304.1_1248